MEint1953_SEED_model (celawson87/reverseEcology): Transport
Organism: an organism or community that the file does not name
48 reactions and 40 genes.
The model file names no subsystems; reactions are grouped by the subsystem or pathway that their identifiers have in BiGG, VMH, KEGG or MetaCyc, so a group may be only a fragment of its pathway.

1. Dipeptide transport via ABC system (met-ala), EC 3.A.1.5.-
   ATP [cytosol_0] + H2O [cytosol_0] + met-L-ala-L [extracellular_0] -> H+ [cytosol_0] + Phosphate [cytosol_0] + ADP [cytosol_0] + met-L-ala-L [cytosol_0]
   Genes: MEint1953_CDS_558

2. L-Valine-ABC transport, EC 3.6.3.22
   ATP [cytosol_0] + H2O [cytosol_0] + L-Valine [extracellular_0] -> H+ [cytosol_0] + Phosphate [cytosol_0] + ADP [cytosol_0] + L-Valine [cytosol_0]
   Genes: MEint1953_CDS_441 or MEint1953_CDS_2044 or (MEint1953_CDS_845 or MEint1953_CDS_1264 or MEint1953_CDS_250) or MEint1953_CDS_2043 or (MEint1953_CDS_251 or MEint1953_CDS_1265)

3. Dipeptide transport via ABC system (ala-leu), EC 3.6.3.23, 3.A.1.5.-
   ATP [cytosol_0] + H2O [cytosol_0] + Ala-Leu [extracellular_0] -> H+ [cytosol_0] + Phosphate [cytosol_0] + ADP [cytosol_0] + Ala-Leu [cytosol_0]
   Genes: MEint1953_CDS_558

4. Gly-Cys ABC transporters, EC 3.A.1.5.-
   ATP [cytosol_0] + Gly-Cys [extracellular_0] + H2O [cytosol_0] -> Gly-Cys [cytosol_0] + Phosphate [cytosol_0] + ADP [cytosol_0]
   Genes: MEint1953_CDS_558

5. Orthophosphate-ABC transport, EC 3.6.3.27, 3.A.1.7.-, 7.3.2.1
   ATP [cytosol_0] + H2O [cytosol_0] + Phosphate [extracellular_0] <-> H+ [cytosol_0] + 2 Phosphate [cytosol_0] + ADP [cytosol_0]
   Genes: (MEint1953_CDS_497 or MEint1953_CDS_2058 or MEint1953_CDS_1320) and (MEint1953_CDS_1318 or MEint1953_CDS_2060 or MEint1953_CDS_499) and (MEint1953_CDS_2059 or MEint1953_CDS_1319 or MEint1953_CDS_498) and (MEint1953_CDS_500 or MEint1953_CDS_2061 or MEint1953_CDS_1321)

6. cytochrome oxidase bd (menaquinol-8: 2 protons)
   2 H+ [cytosol_0] + 0.5 O2 [cytosol_0] + Menaquinol 8 [cytosol_0] -> 2 H+ [extracellular_0] + H2O [cytosol_0] + Menaquinone 8 [cytosol_0]
   Genes: (MEint1953_CDS_2288 or MEint1953_CDS_1868) or (MEint1953_CDS_516 or MEint1953_CDS_2077)

7. Gly-Try ABC transporters, EC 3.A.1.5.-
   ATP [cytosol_0] + H2O [cytosol_0] + Gly-Tyr [extracellular_0] -> Phosphate [cytosol_0] + ADP [cytosol_0] + Gly-Tyr [cytosol_0]
   Genes: MEint1953_CDS_558

8. NADH dehydrogenase (ubiquinone-8 & 3.5 protons), EC 1.6.5.3
   4.5 H+ [cytosol_0] + Ubiquinone-8 [cytosol_0] + NADH [cytosol_0] <-> 3.5 H+ [extracellular_0] + Ubiquinol-8 [cytosol_0] + NAD [cytosol_0]
   Genes: unknown gene and MEint1953_CDS_420 and unknown genes

9. sn-Glycerol ABC transport, EC 3.6.3.20, 7.6.2.j
   ATP [cytosol_0] + Glycerol-3-phosphate [extracellular_0] + H2O [cytosol_0] -> H+ [cytosol_0] + Glycerol-3-phosphate [cytosol_0] + Phosphate [cytosol_0] + ADP [cytosol_0]
   Genes: MEint1953_CDS_443 or MEint1953_CDS_1087

10. potassium transport out via proton antiport, EC 2.A.37.-.-
   H+ [extracellular_0] + K+ [cytosol_0] <-> H+ [cytosol_0] + K+ [extracellular_0]
   Genes: MEint1953_CDS_868

11. Dipeptide transport via ABC system (cgly), EC 3.6.3.23, 3.A.1.5.-
   ATP [cytosol_0] + H2O [cytosol_0] + Cys-Gly [extracellular_0] -> H+ [cytosol_0] + Phosphate [cytosol_0] + ADP [cytosol_0] + Cys-Gly [cytosol_0]
   Genes: MEint1953_CDS_558

12. Dipeptide transport via ABC system (ala-glu), EC 3.A.1.5.-
   ATP [cytosol_0] + H2O [cytosol_0] + ala-L-glu-L [extracellular_0] -> H+ [cytosol_0] + Phosphate [cytosol_0] + ADP [cytosol_0] + ala-L-glu-L [cytosol_0]
   Genes: MEint1953_CDS_558

13. Dipeptide transport via ABC system (gly-asp), EC 3.6.3.23
   gly-asp-L [extracellular_0] + ATP [cytosol_0] + H2O [cytosol_0] -> H+ [cytosol_0] + gly-asp-L [cytosol_0] + Phosphate [cytosol_0] + ADP [cytosol_0]
   Genes: MEint1953_CDS_558

14. cytochrome oxidase bo3 (ubiquinol-8: 2.5 protons)
   2.5 H+ [cytosol_0] + Ubiquinol-8 [cytosol_0] + 0.5 O2 [cytosol_0] -> 2.5 H+ [extracellular_0] + H2O [cytosol_0] + Ubiquinone-8 [cytosol_0]
   Genes: ((MEint1953_CDS_2288 or MEint1953_CDS_1868) and unknown genes and (MEint1953_CDS_516 or MEint1953_CDS_2077) and unknown genes

15. cytochrome-c oxidase (H+/e- = 2), EC 1.9.3.1
   6 H+ [cytosol_0] + 2 Cytochrome c2+ [cytosol_0] + 0.5 O2 [cytosol_0] <-> 4 H+ [extracellular_0] + H2O [cytosol_0] + 2 Cytochrome c3+ [cytosol_0]
   Genes: unknown gene and MEint1953_CDS_1741 and MEint1953_CDS_1742 and MEint1953_CDS_1743

16. Dipeptide transport via ABC system (ala-his), EC 3.6.3.23, 3.A.1.5.-
   ATP [cytosol_0] + H2O [cytosol_0] + Ala-His [extracellular_0] -> H+ [cytosol_0] + Phosphate [cytosol_0] + Ala-His [cytosol_0] + ADP [cytosol_0]
   Genes: MEint1953_CDS_558

17. Gly-Leu ABC transporters, EC 3.A.1.5.-
   ATP [cytosol_0] + Gly-Leu [extracellular_0] + H2O [cytosol_0] -> Gly-Leu [cytosol_0] + Phosphate [cytosol_0] + ADP [cytosol_0]
   Genes: MEint1953_CDS_558

18. Dipeptide transport via ABC system (ala-asp), EC 3.6.3.23, 3.A.1.5.-
   ATP [cytosol_0] + H2O [cytosol_0] + ala-L-asp-L [extracellular_0] -> H+ [cytosol_0] + Phosphate [cytosol_0] + ADP [cytosol_0] + ala-L-asp-L [cytosol_0]
   Genes: MEint1953_CDS_558

19. Dipeptide transport via ABC system (ala-gln), EC 3.6.3.23, 3.A.1.5.-
   ATP [cytosol_0] + H2O [cytosol_0] + Ala-Gln [extracellular_0] -> H+ [cytosol_0] + Phosphate [cytosol_0] + ADP [cytosol_0] + Ala-Gln [cytosol_0]
   Genes: MEint1953_CDS_558

20. L-Isoleucine-ABC transport, EC 3.6.3.22
   ATP [cytosol_0] + H2O [cytosol_0] + L-Isoleucine [extracellular_0] -> H+ [cytosol_0] + Phosphate [cytosol_0] + ADP [cytosol_0] + L-Isoleucine [cytosol_0]
   Genes: MEint1953_CDS_441 or MEint1953_CDS_2044 or (MEint1953_CDS_845 or MEint1953_CDS_1264 or MEint1953_CDS_250) or (MEint1953_CDS_251 or MEint1953_CDS_1265) or MEint1953_CDS_2043

21. Ammonia transport via diffusion
   NH3 [extracellular_0] <-> NH3 [cytosol_0]
   Genes: MEint1953_CDS_1111

22. L-Leucine-ABC transport, EC 3.6.3.22
   ATP [cytosol_0] + H2O [cytosol_0] + L-Leucine [extracellular_0] -> H+ [cytosol_0] + Phosphate [cytosol_0] + ADP [cytosol_0] + L-Leucine [cytosol_0]
   Genes: MEint1953_CDS_441 or MEint1953_CDS_2044 or (MEint1953_CDS_845 or MEint1953_CDS_1264 or MEint1953_CDS_250) or (MEint1953_CDS_251 or MEint1953_CDS_1265) or MEint1953_CDS_2043

23. iron (II) transport via ABC system
   ATP [cytosol_0] + H2O [cytosol_0] + Fe2+ [extracellular_0] -> H+ [cytosol_0] + Phosphate [cytosol_0] + Fe2+ [cytosol_0] + ADP [cytosol_0]
   Genes: unknown gene

24. chlorideion transport out via diffusion
   Cl- [extracellular_0] <-> Cl- [cytosol_0]
   Genes: unknown gene

25. Biotin ABC transporter
   ATP [cytosol_0] + H2O [cytosol_0] + BIOT [extracellular_0] -> H+ [cytosol_0] + Phosphate [cytosol_0] + BIOT [cytosol_0] + ADP [cytosol_0]
   Genes: MEint1953_CDS_1362

26. Dipeptide transport via ABC system (gly-glu)
   ATP [cytosol_0] + H2O [cytosol_0] + gly-glu-L [extracellular_0] -> H+ [cytosol_0] + Phosphate [cytosol_0] + gly-glu-L [cytosol_0] + ADP [cytosol_0]
   Genes: MEint1953_CDS_558

27. Zinc-ABC transport, EC 3.A.1.15.-, 7.2.2.s
   ATP [cytosol_0] + H2O [cytosol_0] + Zn2+ [extracellular_0] -> H+ [cytosol_0] + Phosphate [cytosol_0] + ADP [cytosol_0] + Zn2+ [cytosol_0]
   Genes: unknown gene and MEint1953_CDS_256 and MEint1953_CDS_255

28. Dipeptide transport via ABC system (gly-gln), EC 3.6.3.23, 3.A.1.5.-
   ATP [cytosol_0] + H2O [cytosol_0] + Gly-Gln [extracellular_0] -> H+ [cytosol_0] + Phosphate [cytosol_0] + ADP [cytosol_0] + Gly-Gln [cytosol_0]
   Genes: MEint1953_CDS_558

29. Dipeptide transport via ABC system (gly-asn), EC 3.A.1.5.-
   gly-asn-L [extracellular_0] + ATP [cytosol_0] + H2O [cytosol_0] -> H+ [cytosol_0] + gly-asn-L [cytosol_0] + Phosphate [cytosol_0] + ADP [cytosol_0]
   Genes: MEint1953_CDS_558

30. cadmium transport out via ABC system, EC 3.6.3.3, 3.6.3.46, 3.A.3.-.-
   ATP [cytosol_0] + H2O [cytosol_0] + Cd2+ [cytosol_0] -> H+ [cytosol_0] + Phosphate [cytosol_0] + Cd2+ [extracellular_0] + ADP [cytosol_0]
   Genes: MEint1953_CDS_24 or MEint1953_CDS_378

31. Mercury (Hg+2) ABC transporter
   ATP [cytosol_0] + H2O [cytosol_0] + Hg2+ [cytosol_0] -> H+ [cytosol_0] + Phosphate [cytosol_0] + ADP [cytosol_0] + Hg2+ [extracellular_0]
   Genes: MEint1953_CDS_24 or MEint1953_CDS_378

32. sulfate transport in via proton symport, EC 2.A.53.-.-
   H+ [extracellular_0] + Sulfate [extracellular_0] <-> H+ [cytosol_0] + Sulfate [cytosol_0]
   Genes: unknown gene

33. Dipeptide transport via ABC system (ala-gly), EC 3.6.3.23, 3.A.1.5.-
   ATP [cytosol_0] + H2O [cytosol_0] + L-alanylglycine [extracellular_0] -> H+ [cytosol_0] + Phosphate [cytosol_0] + L-alanylglycine [cytosol_0] + ADP [cytosol_0]
   Genes: MEint1953_CDS_558

34. Dipeptide transport via ABC system (gly-met), EC 3.6.3.23, 3.A.1.5.-
   ATP [cytosol_0] + Gly-Met [extracellular_0] + H2O [cytosol_0] -> H+ [cytosol_0] + Gly-Met [cytosol_0] + Phosphate [cytosol_0] + ADP [cytosol_0]
   Genes: MEint1953_CDS_558

35. Lead (Pb+2) ABC transporter
   ATP [cytosol_0] + H2O [cytosol_0] + Pb [cytosol_0] -> H+ [cytosol_0] + Phosphate [cytosol_0] + ADP [cytosol_0] + Pb [extracellular_0]
   Genes: MEint1953_CDS_24 or MEint1953_CDS_378

36. Gly-Phe ABC transporters, EC 3.A.1.5.-
   Gly-Phe [extracellular_0] + ATP [cytosol_0] + H2O [cytosol_0] -> Gly-Phe [cytosol_0] + Phosphate [cytosol_0] + ADP [cytosol_0]
   Genes: MEint1953_CDS_558

37. Thiamin-ABC transport, EC 7.6.2.p
   ATP [cytosol_0] + H2O [cytosol_0] + Thiamin [extracellular_0] -> H+ [cytosol_0] + Phosphate [cytosol_0] + ADP [cytosol_0] + Thiamin [cytosol_0]
   Genes: MEint1953_CDS_312 and unknown gene and MEint1953_CDS_311

38. Urea transport via facilitate diffusion
   Urea [extracellular_0] <-> Urea [cytosol_0]
   Genes: unknown gene

39. Dipeptide transport via ABC system (ala-thr), EC 3.A.1.5.-
   ATP [cytosol_0] + H2O [cytosol_0] + ala-L-Thr-L [extracellular_0] -> H+ [cytosol_0] + Phosphate [cytosol_0] + ala-L-Thr-L [cytosol_0] + ADP [cytosol_0]
   Genes: MEint1953_CDS_558

40. Dipeptide transport via ABC system (gly-pro-L), EC 3.A.1.5.-
   ATP [cytosol_0] + gly-pro-L [extracellular_0] + H2O [cytosol_0] -> H+ [cytosol_0] + gly-pro-L [cytosol_0] + Phosphate [cytosol_0] + ADP [cytosol_0]
   Genes: MEint1953_CDS_558

41. hydrogenase (ubiquinone-8: 2 protons), EC 1.18.99.1
   2 H+ [cytosol_0] + Ubiquinone-8 [cytosol_0] + H2 [cytosol_0] -> 2 H+ [extracellular_0] + Ubiquinol-8 [cytosol_0]
   Genes: (MEint1953_CDS_2288 or MEint1953_CDS_1868) and unknown genes

42. magnesium transport via ABC system, EC 3.6.3.2, 7.2.2.m
   ATP [cytosol_0] + H2O [cytosol_0] + Mg [extracellular_0] -> H+ [cytosol_0] + Phosphate [cytosol_0] + ADP [cytosol_0] + Mg [cytosol_0]
   Genes: unknown gene

43. Fe3+-ABC transport, EC 3.6.3.30, 7.2.2.e
   fe3 [extracellular_0] + ATP [cytosol_0] + H2O [cytosol_0] -> fe3 [cytosol_0] + H+ [cytosol_0] + Phosphate [cytosol_0] + ADP [cytosol_0]
   Genes: unknown gene

44. H2Ot5
   H2O [cytosol_0] -> H2O [extracellular_0]
   Genes: unknown gene

45. CO2 transport via diffusion
   CO2 [extracellular_0] <-> CO2 [cytosol_0]
   Genes: unknown gene

46. O2 transport via diffusion
   O2 [extracellular_0] <-> O2 [cytosol_0]
   Genes: unknown gene

47. Copper transport via ABC system
   Cu2+ [extracellular_0] + ATP [cytosol_0] + H2O [cytosol_0] -> Cu2+ [cytosol_0] + H+ [cytosol_0] + Phosphate [cytosol_0] + ADP [cytosol_0]
   Genes: MEint1953_CDS_24 or MEint1953_CDS_378

48. Copper export via ATPase, EC 3.6.3.-, 3.6.3.4, 3.A.3.-.-
   Cu2+ [cytosol_0] + ATP [cytosol_0] + H2O [cytosol_0] -> Cu2+ [extracellular_0] + H+ [cytosol_0] + Phosphate [cytosol_0] + ADP [cytosol_0]
   Genes: MEint1953_CDS_24 or MEint1953_CDS_378

Genes: MEint1953_CDS_558, MEint1953_CDS_441, MEint1953_CDS_2044, MEint1953_CDS_845, MEint1953_CDS_1264, MEint1953_CDS_250, MEint1953_CDS_2043, MEint1953_CDS_251, MEint1953_CDS_1265, MEint1953_CDS_497, MEint1953_CDS_2058, MEint1953_CDS_1320, MEint1953_CDS_1318, MEint1953_CDS_2060, MEint1953_CDS_499, MEint1953_CDS_2059, MEint1953_CDS_1319, MEint1953_CDS_498, MEint1953_CDS_500, MEint1953_CDS_2061, MEint1953_CDS_1321, MEint1953_CDS_2288, MEint1953_CDS_1868, MEint1953_CDS_516, MEint1953_CDS_2077, MEint1953_CDS_420, MEint1953_CDS_443, MEint1953_CDS_1087, MEint1953_CDS_868, MEint1953_CDS_1741, MEint1953_CDS_1742, MEint1953_CDS_1743, MEint1953_CDS_1111, MEint1953_CDS_1362, MEint1953_CDS_256, MEint1953_CDS_255, MEint1953_CDS_24, MEint1953_CDS_378, MEint1953_CDS_312, MEint1953_CDS_311